Threonine and Lysine Metabolism in an organism or community that the file does not name
Subsystem of 644 (emmaatlls/git_repository_emma), a genome-scale metabolic model of an organism or community that the file does not name. It holds 16 reactions and 28 genes.
The model file names no subsystems; reactions are grouped by the subsystem or pathway that their identifiers have in BiGG, VMH, KEGG or MetaCyc, so a group may be only a fragment of its pathway.

- L-Aspartate + ATP ⇌ 4-Phospho-L-aspartate + ADP in the cytosol. Aspartate kinase (EC 2.7.2.4), encoded by JMCDPC_02818 or JMCDPC_03809 or JMCDPC_03810.
- L-Aspartate 4-semialdehyde + NADP+ + Phosphate ⇌ 4-Phospho-L-aspartate + H+ + NADPH in the cytosol. Aspartate-semialdehyde dehydrogenase (EC 1.2.1.11), encoded by JMCDPC_03902.
- L-Allo-threonine + NADP+ ⇌ L-2-Amino-3-oxobutanoate + H+ + NADPH in the cytosol. L-allo-threonine dehydrogenase (EC 1.1.1.381), encoded by JMCDPC_00343 or JMCDPC_02237.
- L-Homoserine + NADP+ ⇌ L-Aspartate 4-semialdehyde + H+ + NADPH in the cytosol. Homoserine dehydrogenase (NADPH) (EC 1.1.1.3), encoded by JMCDPC_03883.
- L-Aspartate 4-semialdehyde + Pyruvate → 2,3-Dihydrodipicolinate + 2 H2O + H+ in the cytosol. Dihydrodipicolinate synthase, encoded by JMCDPC_02191 or JMCDPC_02741 or JMCDPC_03878.
- 2,3-Dihydrodipicolinate + H+ + NADPH → NADP+ + 2,3,4,5-Tetrahydrodipicolinate in the cytosol. Dihydrodipicolinate reductase (NADPH) (EC 1.3.1.26), encoded by JMCDPC_00020.
- H2O + Succinyl-CoA + 2,3,4,5-Tetrahydrodipicolinate → CoA + N-Succinyl-2-L-amino-6-oxoheptanedioate in the cytosol. Tetrahydrodipicolinate succinylase (EC 2.3.1.117), encoded by JMCDPC_03056 or JMCDPC_03913.
- 2-Oxoglutarate + N-Succinyl-LL-2,6-diaminoheptanedioate ⇌ L-Glutamate + N-Succinyl-2-L-amino-6-oxoheptanedioate in the cytosol. Succinyldiaminopimelate transaminase (EC 2.6.1.17), encoded by JMCDPC_00015 or JMCDPC_02729 or JMCDPC_03055 or JMCDPC_03325.
- ATP + L-Homoserine → ADP + H+ + O-Phospho-L-homoserine in the cytosol. Homoserine kinase (EC 2.7.1.39), encoded by JMCDPC_04015.
- H2O + O-Phospho-L-homoserine → Phosphate + L-Threonine in the cytosol. Threonine synthase (EC 4.2.3.1), encoded by JMCDPC_03882.
- L-Threonine → Acetaldehyde + Glycine in the cytosol. Threonine aldolase (EC 4.1.2.48, 4.1.2.5), encoded by JMCDPC_00838 or JMCDPC_02344.
- H2O + N-Succinyl-LL-2,6-diaminoheptanedioate → LL-2,6-Diaminoheptanedioate + Succinate in the cytosol. Succinyl-diaminopimelate desuccinylase (EC 3.5.1.18), encoded by JMCDPC_01562 or JMCDPC_03058 or JMCDPC_03095.
- LL-2,6-Diaminoheptanedioate ⇌ Meso-2,6-Diaminoheptanedioate in the cytosol. Diaminopimelate epimerase (EC 5.1.1.7), encoded by JMCDPC_01220.
- Meso-2,6-Diaminoheptanedioate + H+ → CO2 + L-Lysine in the cytosol. Diaminopimelate decarboxylase (EC 4.1.1.20), encoded by JMCDPC_04230.
- H+ + L-Lysine → 1,5-Diaminopentane + CO2 in the cytosol. Lysine decarboxylase (EC 4.1.1.18), encoded by JMCDPC_03347 or JMCDPC_03549.
- L-Allo-threonine → Acetaldehyde + Glycine in the cytosol. L-allo-Threonine Aldolase, encoded by JMCDPC_00838 or JMCDPC_02344.

Genes: JMCDPC_03902, JMCDPC_02818, JMCDPC_03809, JMCDPC_03810, JMCDPC_00343, JMCDPC_02237, JMCDPC_04230, JMCDPC_01220, JMCDPC_00020, JMCDPC_02191, JMCDPC_02741, JMCDPC_03878, JMCDPC_03883, JMCDPC_04015, JMCDPC_03347, JMCDPC_03549, JMCDPC_01562, JMCDPC_03058, JMCDPC_03095, JMCDPC_00015, JMCDPC_02729, JMCDPC_03055, JMCDPC_03325, JMCDPC_03056, JMCDPC_03913, JMCDPC_00838, JMCDPC_02344, JMCDPC_03882